Pathway: Selenocompound metabolism - Cardinium endosymbiont of Oedothorax gibbosus
KEGG pathway ceng00450
Organism: Cardinium endosymbiont of Oedothorax gibbosus (Prokaryotes > Bacteria > Bacteroidota > Cardinium)
The steps and any description are KEGG's general ones. This genome's genes are matched to them by orthology.
Only part of this genome's gene assignments is listed here.
Class: Metabolism > Metabolism of other amino acids

## Reactions
L-Selenocysteine => L-Alanine + Hydrogen selenide. L-Selenocysteine + Reduced acceptor <=> Hydrogen selenide + L-Alanine + Acceptor (R03599, EC 4.4.1.16). Catalysed by cysteine desulfurase / selenocysteine lyase: sufS (CAOE_0922).
L-Selenomethionine => Selenomethionyl-tRNA(Met). ATP + L-Selenomethionine + tRNA(Met) <=> AMP + Diphosphate + Selenomethionyl-tRNA(Met) (R04773, EC 6.1.1.10). Catalysed by methionyl-tRNA synthetase: metG (CAOE_0124).
Selenite => Hydrogen selenide. Hydrogen selenide + 3 NADP+ + 3 H2O <=> Selenite + 3 NADPH + 5 H+ (R03596, EC 1.8.1.9). Catalysed by thioredoxin reductase (NADPH): trxB (CAOE_0805).
Methylselenic acid => Methaneselenol. 2 NADPH + 2 H+ + Methylselenic acid <=> 2 NADP+ + 2 H2O + Methaneselenol (R09372, EC 1.8.1.9). Catalysed by thioredoxin reductase (NADPH): trxB.
